Cardiolipin Biosynthesis CL(18:0/18:2(9Z,12Z)/18:3(6Z,9Z,12Z)/20:4(8Z,11Z,14Z,17Z)) (SMP0084591, PW085609)

Organism: Caenorhabditis elegans
Category: Metabolite Pathway / Metabolic

Description
Cardiolipin (CL) is an important component of the inner mitochondrial membrane where it constitutes about 20% of the total lipid composition. It is essential for the optimal function of numerous enzymes that are involved in mitochondrial energy metabolism (Wikipedia). Cardiolipin biosynthesis occurs mainly in the mitochondria, but there also exists an alternative synthesis route for CDP-diacylglycerol that takes place in the endoplasmic reticulum. This second route may supplement this pathway. All membrane-localized enzymes are coloured dark green in the image. First, dihydroxyacetone phosphate (or glycerone phosphate) from glycolysis is used by the cytosolic enzyme glycerol-3-phosphate dehydrogenase [NAD(+)] to synthesize sn-glycerol 3-phosphate. Second, the mitochondrial outer membrane enzyme glycerol-3-phosphate acyltransferase esterifies an acyl-group to the sn-1 position of sn-glycerol 3-phosphate to form 1-acyl-sn-glycerol 3-phosphate (lysophosphatidic acid or LPA). Third, the enzyme 1-acyl-sn-glycerol-3-phosphate acyltransferase converts LPA into phosphatidic acid (PA or 1,2-diacyl-sn-glycerol 3-phosphate) by esterifying an acyl-group to the sn-2 position of the glycerol backbone. PA is then transferred to the inner mitochondrial membrane to continue cardiolipin synthesis. Fourth, magnesium-dependent phosphatidate cytidylyltransferase catalyzes the conversion of PA into CDP-diacylglycerol. Fifth, CDP-diacylglycerol--glycerol-3-phosphate 3-phosphatidyltransferase synthesizes phosphatidylglycerophosphate (PGP). Sixth, phosphatidylglycerophosphatase and protein-tyrosine phosphatase dephosphorylates PGP to form phosphatidylglycerol (PG). Last, cardiolipin synthase catalyzes the synthesis of cardiolipin by transferring a phosphatidyl group from a second CDP-diacylglycerol to PG.

Steps
1. NADH + Dihydroxyacetone phosphate + Hydrogen Ion => NAD + Glycerol 3-phosphate; catalysed by Glycerol-3-phosphate dehydrogenase [NAD(+)], cytoplasmic (gpdh-2)
2. Stearoyl-CoA + Glycerol 3-phosphate => Coenzyme A + LPA(18:0/0:0); catalysed by Probable glycerol-3-phosphate acyltransferase, mitochondrial (acl-6)
3. Linoleoyl-CoA + LPA(18:0/0:0) => Coenzyme A + PA(18:0/18:2(9Z,12Z)); catalysed by Putative 1-acyl-sn-glycerol-3-phosphate acyltransferase acl-1 (acl-1)
4. Transport: PA(18:0/18:2(9Z,12Z)) [Mitochondrial Outer Membrane] => PA(18:0/18:2(9Z,12Z)) [Mitochondrial Inner Membrane]
5. Cytidine triphosphate + PA(18:0/18:2(9Z,12Z)) => CDP-DG(18:0/18:2(9Z,12Z)) + Pyrophosphate; catalysed by Phosphatidate cytidylyltransferase (cdgs-1); EC 2.7.7.41
6. CDP-DG(18:0/18:2(9Z,12Z)) + Glycerol 3-phosphate => Cytidine monophosphate + PGP(18:0/18:2(9Z,12Z)); catalysed by CDP-diacylglycerol--glycerol-3-phosphate 3-phosphatidyltransferase (pgs-1); EC 2.7.8.5
7. Water + PGP(18:0/18:2(9Z,12Z)) => PG(18:0/18:2(9Z,12Z)) + Phosphate; catalysed by Uncharacterized protein (F13D11.3)
8. PG(18:0/18:2(9Z,12Z)) + CDP-DG(18:3(6Z,9Z,12Z)/20:4(8Z,11Z,14Z,17Z)) => Cytidine monophosphate + CL(18:0/18:2(9Z,12Z)/18:3(6Z,9Z,12Z)/20:4(8Z,11Z,14Z,17Z)); catalysed by Probable cardiolipin synthase (CMP-forming) (crls-1)

Linked pathways
Glycolysis via Dihydroxyacetone phosphate

Proteins
Probable glycerol-3-phosphate dehydrogenase 2 (gpdh-2, P34517); Probable cardiolipin synthase (CMP-forming) (crls-1, O01916); Uncharacterized protein (F13D11.3, Q19388); CDP-diacylglycerol--glycerol-3-phosphate 3-phosphatidyltransferase (pgs-1, Q9BL79); Phosphatidate cytidylyltransferase (cdgs-1, P53439); Putative 1-acyl-sn-glycerol-3-phosphate acyltransferase acl-1 (acl-1, Q93841); Probable glycerol-3-phosphate acyltransferase, mitochondrial (acl-6, Q22949)

Metabolites
CDP-DG(18:0/18:2(9Z,12Z)); CDP-DG(18:3(6Z,9Z,12Z)/20:4(8Z,11Z,14Z,17Z)); CL(18:0/18:2(9Z,12Z)/18:3(6Z,9Z,12Z)/20:4(8Z,11Z,14Z,17Z)); Coenzyme A; Cytidine monophosphate; Cytidine triphosphate; Dihydroxyacetone phosphate; Glycerol 3-phosphate; Hydrogen Ion; LPA(18:0/0:0); Linoleoyl-CoA; NAD; NADH; PA(18:0/18:2(9Z,12Z)); PG(18:0/18:2(9Z,12Z)); PGP(18:0/18:2(9Z,12Z)); Phosphate; Pyrophosphate; Stearoyl-CoA; Water

References
PMID 22409430, PMID 28978773, PMID 26121959, PMID 7906398, PMID 9851916, PMID 24449268